One subsystem of KBase model GCF_001465835.2, a genome-scale metabolic model of Planococcus kocurii: 3 reactions and 6 genes.
The model file names no subsystems; reactions are grouped by the subsystem or pathway that their identifiers have in BiGG, VMH, KEGG or MetaCyc, so a group may be only a fragment of its pathway.

1. fumarate reductase, EC 1.3.99.1
   Fumarate + 2-Demethylmenaquinol 8 ⇌ Succinate + 2-Demethylmenaquinone 8  (cytosol)
   Genes: AUO94_RS01945 or (AUO94_RS01950 and AUO94_RS04680) or (AUO94_RS01945 and AUO94_RS01940 and AUO94_RS15985)

2. fumarate reductase, EC 1.3.99.1
   Fumarate + Menaquinol 8 ⇌ Succinate + Menaquinone 8  (cytosol)
   Genes: AUO94_RS01945 or (AUO94_RS01950 and AUO94_RS04680) or (AUO94_RS01945 and AUO94_RS15985 and AUO94_RS01940)

3. Malate dehydrogenase (menaquinone 8 as acceptor), EC 1.1.99.16
   L-Malate + Menaquinone 8 → Oxaloacetate + Menaquinol 8  (cytosol)
   Genes: AUO94_RS09210

Genes: AUO94_RS01945, AUO94_RS01950, AUO94_RS04680, AUO94_RS15985, AUO94_RS01940, AUO94_RS09210

Subsystem: Citric Acid Cycle